One subsystem of Path2Models BMID000000140449, a genome-scale metabolic model of Salmonella choleraesuis (strain SC-B67): 5 reactions and 18 genes.
The model assigns no subsystems; reactions are grouped by the KEGG pathway of their KEGG reaction, so a group may be only a fragment of its pathway. Arrows are two-way because the pipeline did not curate directions.

reaction | equation | compartment | EC | gene rule | PMID
R03898 | H2O + citraconate(2-) <-> D-erythro-3-methylmalate(2-) | intracellular | 4.2.1.35 | SC0106 or SC0107 or SC0374 or SC0375 | -
(2R,3S)-3-methylmalate:NAD+ oxidoreductase | NADH(2-) + CO(2) + 2-oxobutanoate <-> D-erythro-3-methylmalate(2-) + NAD(+) | intracellular | 1.1.1.85, 1.1.1.n5 | SC0108 | -
(R)-2-Methylmalate hydro-lyase | H2O + citraconate(2-) <-> D-citramalate(2-) | intracellular | 4.2.1.35 | SC0106 or SC0107 or SC0374 or SC0375 | -
pyruvate:pyruvate acetaldehydetransferase (decarboxylating) | H(+) + 2 pyruvate <-> CO(2) + 2-acetyllactate | intracellular | 2.2.1.6, 4.1.3.18 | SC0113 or SC0114 or SC3715 or SC3716 or SC3807 or MetaCyc_GH9O_146_MONOMER or MetaCyc_GH9O_147_MONOMER or MetaCyc_GH9O_4707_MONOMER or MetaCyc_GH9O_4708_MONOMER or MetaCyc_GH9O_4836_MONOMER or MetaCyc_GH9O_4837_MONOMER | -
Itaconate:CoA ligase (ADP-forming) | CoA + itaconate(2-) + ATP <-> itaconyl-CoA(5-) + ADP + phosphate | intracellular | 6.2.1.5 | SC0742 or SC0743 | -

Subsystem: C5-Branched dibasic acid metabolism